A KEGG organism pathway
Organism: Bifidobacterium dentium JCM 1195 = DSM 20436 (Prokaryotes > Bacteria > Actinomycetota > Bifidobacterium) (part 1 of 5)
Derived from the reference map by orthology, which does not show that the pathway is active here.

Reaction sequence 1
Step 1: Acetyl-[acyl-carrier protein] + Malonyl-[acyl-carrier protein] <=> Acetoacetyl-[acp]. Acetyl-[acyl-carrier protein] + Malonyl-[acyl-carrier protein] <=> Acetoacetyl-[acp] + CO2 + Acyl-carrier protein (R04355, EC 2.3.1.-). Catalysed by fatty acid synthase, bacteria type: BBDE_0344.
Step 2: Acetoacetyl-[acp] <=> (3R)-3-Hydroxybutanoyl-[acyl-carrier protein]. (3R)-3-Hydroxybutanoyl-[acyl-carrier protein] + NADP+ <=> Acetoacetyl-[acp] + NADPH + H+ (R04533, EC 2.3.1.-). Catalysed by fatty acid synthase, bacteria type: BBDE_0344.
Step 3: (3R)-3-Hydroxybutanoyl-[acyl-carrier protein] <=> But-2-enoyl-[acyl-carrier protein]. (3R)-3-Hydroxybutanoyl-[acyl-carrier protein] <=> But-2-enoyl-[acyl-carrier protein] + H2O (R04428, EC 2.3.1.-). Catalysed by fatty acid synthase, bacteria type: BBDE_0344.
Step 4: But-2-enoyl-[acyl-carrier protein] <=> Butyryl-[acp]. Butyryl-[acp] + NAD+ <=> But-2-enoyl-[acyl-carrier protein] + NADH + H+ (R04429, EC 2.3.1.-). Catalysed by fatty acid synthase, bacteria type: BBDE_0344.
Step 5: Butyryl-[acp] + Malonyl-[acyl-carrier protein] <=> 3-Oxohexanoyl-[acp]. Butyryl-[acp] + Malonyl-[acyl-carrier protein] <=> 3-Oxohexanoyl-[acp] + CO2 + Acyl-carrier protein (R04952, EC 2.3.1.-). Catalysed by fatty acid synthase, bacteria type: BBDE_0344.
Step 6: 3-Oxohexanoyl-[acp] <=> (3R)-3-Hydroxyhexanoyl-[acyl-carrier protein]. (3R)-3-Hydroxyhexanoyl-[acyl-carrier protein] + NADP+ <=> 3-Oxohexanoyl-[acp] + NADPH + H+ (R04953, EC 2.3.1.-). Catalysed by fatty acid synthase, bacteria type: BBDE_0344.
Step 7: (3R)-3-Hydroxyhexanoyl-[acyl-carrier protein] <=> trans-Hex-2-enoyl-[acp]. (3R)-3-Hydroxyhexanoyl-[acyl-carrier protein] <=> trans-Hex-2-enoyl-[acp] + H2O (R04954, EC 2.3.1.-). Catalysed by fatty acid synthase, bacteria type: BBDE_0344.
Step 8: trans-Hex-2-enoyl-[acp] <=> Hexanoyl-[acp]. Hexanoyl-[acp] + NAD+ <=> trans-Hex-2-enoyl-[acp] + NADH + H+ (R04955, EC 2.3.1.-). Catalysed by fatty acid synthase, bacteria type: BBDE_0344.
Step 9: Hexanoyl-[acp] + Malonyl-[acyl-carrier protein] <=> 3-Oxooctanoyl-[acp]. Hexanoyl-[acp] + Malonyl-[acyl-carrier protein] <=> 3-Oxooctanoyl-[acp] + CO2 + Acyl-carrier protein (R04957, EC 2.3.1.-). Catalysed by fatty acid synthase, bacteria type: BBDE_0344.
Step 10: 3-Oxooctanoyl-[acp] <=> (3R)-3-Hydroxyoctanoyl-[acyl-carrier protein]. (3R)-3-Hydroxyoctanoyl-[acyl-carrier protein] + NADP+ <=> 3-Oxooctanoyl-[acp] + NADPH + H+ (R04536, EC 2.3.1.-). Catalysed by fatty acid synthase, bacteria type: BBDE_0344.
Step 11: (3R)-3-Hydroxyoctanoyl-[acyl-carrier protein] <=> trans-Oct-2-enoyl-[acp]. (3R)-3-Hydroxyoctanoyl-[acyl-carrier protein] <=> trans-Oct-2-enoyl-[acp] + H2O (R04537, EC 2.3.1.-). Catalysed by fatty acid synthase, bacteria type: BBDE_0344.
Step 12: trans-Oct-2-enoyl-[acp] <=> Octanoyl-[acp]. Octanoyl-[acp] + NAD+ <=> trans-Oct-2-enoyl-[acp] + NADH + H+ (R04958, EC 2.3.1.-). Catalysed by fatty acid synthase, bacteria type: BBDE_0344.
Step 13: Octanoyl-[acp] + Malonyl-[acyl-carrier protein] <=> 3-Oxodecanoyl-[acp]. Octanoyl-[acp] + Malonyl-[acyl-carrier protein] <=> 3-Oxodecanoyl-[acp] + CO2 + Acyl-carrier protein (R04960, EC 2.3.1.-). Catalysed by fatty acid synthase, bacteria type: BBDE_0344.
Step 14: 3-Oxodecanoyl-[acp] <=> (3R)-3-Hydroxydecanoyl-[acyl-carrier protein]. (3R)-3-Hydroxydecanoyl-[acyl-carrier protein] + NADP+ <=> 3-Oxodecanoyl-[acp] + NADPH (R04534, EC 2.3.1.-). Catalysed by fatty acid synthase, bacteria type: BBDE_0344.
Step 15: (3R)-3-Hydroxydecanoyl-[acyl-carrier protein] <=> trans-Dec-2-enoyl-[acp]. (3R)-3-Hydroxydecanoyl-[acyl-carrier protein] <=> trans-Dec-2-enoyl-[acp] + H2O (R04535, EC 2.3.1.-). Catalysed by fatty acid synthase, bacteria type: BBDE_0344.
Step 16: trans-Dec-2-enoyl-[acp] <=> Decanoyl-[acp]. Decanoyl-[acp] + NAD+ <=> trans-Dec-2-enoyl-[acp] + NADH + H+ (R04961, EC 2.3.1.-). Catalysed by fatty acid synthase, bacteria type: BBDE_0344.
Step 17: Decanoyl-[acp] + Malonyl-[acyl-carrier protein] <=> 3-Oxododecanoyl-[acp]. Decanoyl-[acp] + Malonyl-[acyl-carrier protein] <=> 3-Oxododecanoyl-[acp] + CO2 + Acyl-carrier protein (R04963, EC 2.3.1.-). Catalysed by fatty acid synthase, bacteria type: BBDE_0344.
Step 18: 3-Oxododecanoyl-[acp] <=> (3R)-3-Hydroxydodecanoyl-[acyl-carrier protein]. (3R)-3-Hydroxydodecanoyl-[acyl-carrier protein] + NADP+ <=> 3-Oxododecanoyl-[acp] + NADPH + H+ (R04964, EC 2.3.1.-). Catalysed by fatty acid synthase, bacteria type: BBDE_0344.
Step 19: (3R)-3-Hydroxydodecanoyl-[acyl-carrier protein] <=> trans-Dodec-2-enoyl-[acp]. (3R)-3-Hydroxydodecanoyl-[acyl-carrier protein] <=> trans-Dodec-2-enoyl-[acp] + H2O (R04965, EC 2.3.1.-). Catalysed by fatty acid synthase, bacteria type: BBDE_0344.
Step 20: trans-Dodec-2-enoyl-[acp] <=> Dodecanoyl-[acyl-carrier protein]. Dodecanoyl-[acyl-carrier protein] + NAD+ <=> trans-Dodec-2-enoyl-[acp] + NADH + H+ (R04724, EC 2.3.1.-). Catalysed by fatty acid synthase, bacteria type: BBDE_0344.
Step 21: Dodecanoyl-[acyl-carrier protein] + Malonyl-[acyl-carrier protein] <=> 3-Oxotetradecanoyl-[acp]. Dodecanoyl-[acyl-carrier protein] + Malonyl-[acyl-carrier protein] <=> 3-Oxotetradecanoyl-[acp] + CO2 + Acyl-carrier protein (R04726, EC 2.3.1.-). Catalysed by fatty acid synthase, bacteria type: BBDE_0344.
Step 22: 3-Oxotetradecanoyl-[acp] <=> (3R)-3-Hydroxytetradecanoyl-[acyl-carrier protein]. (3R)-3-Hydroxytetradecanoyl-[acyl-carrier protein] + NADP+ <=> 3-Oxotetradecanoyl-[acp] + NADPH + H+ (R04566, EC 2.3.1.-). Catalysed by fatty acid synthase, bacteria type: BBDE_0344.
Step 23: (3R)-3-Hydroxytetradecanoyl-[acyl-carrier protein] <=> trans-Tetradec-2-enoyl-[acp]. (3R)-3-Hydroxytetradecanoyl-[acyl-carrier protein] <=> trans-Tetradec-2-enoyl-[acp] + H2O (R04568, EC 2.3.1.-). Catalysed by fatty acid synthase, bacteria type: BBDE_0344.
Step 24: trans-Tetradec-2-enoyl-[acp] <=> Tetradecanoyl-[acp]. Tetradecanoyl-[acp] + NAD+ <=> trans-Tetradec-2-enoyl-[acp] + NADH + H+ (R04966, EC 2.3.1.-). Catalysed by fatty acid synthase, bacteria type: BBDE_0344.
Step 25: Tetradecanoyl-[acp] + Malonyl-[acyl-carrier protein] <=> 3-Oxohexadecanoyl-[acp]. Tetradecanoyl-[acp] + Malonyl-[acyl-carrier protein] <=> 3-Oxohexadecanoyl-[acp] + CO2 + Acyl-carrier protein (R04968, EC 2.3.1.-). Catalysed by fatty acid synthase, bacteria type: BBDE_0344.
Step 26: 3-Oxohexadecanoyl-[acp] <=> (3R)-3-Hydroxypalmitoyl-[acyl-carrier protein]. (3R)-3-Hydroxypalmitoyl-[acyl-carrier protein] + NADP+ <=> 3-Oxohexadecanoyl-[acp] + NADPH + H+ (R04543, EC 2.3.1.-). Catalysed by fatty acid synthase, bacteria type: BBDE_0344.
Step 27: (3R)-3-Hydroxypalmitoyl-[acyl-carrier protein] <=> trans-Hexadec-2-enoyl-[acp]. (3R)-3-Hydroxypalmitoyl-[acyl-carrier protein] <=> trans-Hexadec-2-enoyl-[acp] + H2O (R04544, EC 2.3.1.-). Catalysed by fatty acid synthase, bacteria type: BBDE_0344.
Step 28: trans-Hexadec-2-enoyl-[acp] <=> Hexadecanoyl-[acp]. Hexadecanoyl-[acp] + NAD+ <=> trans-Hexadec-2-enoyl-[acp] + NADH + H+ (R04969, EC 2.3.1.-). Catalysed by fatty acid synthase, bacteria type: BBDE_0344.

Reaction sequence 2
Step 1: beta-D-Glucose 6-phosphate <=> D-Glucono-1,5-lactone 6-phosphate. beta-D-Glucose 6-phosphate + NADP+ <=> D-Glucono-1,5-lactone 6-phosphate + NADPH + H+ (R02736, EC 1.1.1.363, 1.1.1.49). Catalysed by glucose-6-phosphate 1-dehydrogenase: BBDE_0812. Alternatively: beta-D-Glucose 6-phosphate + NAD+ <=> D-Glucono-1,5-lactone 6-phosphate + NADH + H+ (R10907, EC 1.1.1.363). Catalysed by glucose-6-phosphate 1-dehydrogenase: BBDE_0812.
Step 2: D-Glucono-1,5-lactone 6-phosphate <=> 6-Phospho-D-gluconate. D-Glucono-1,5-lactone 6-phosphate + H2O <=> 6-Phospho-D-gluconate (R02035, EC 3.1.1.31). Catalysed by 6-phosphogluconolactonase: BBDE_0810.
Step 3: 6-Phospho-D-gluconate <=> D-Ribulose 5-phosphate. 6-Phospho-D-gluconate + NADP+ <=> D-Ribulose 5-phosphate + CO2 + NADPH + H+ (R01528, EC 1.1.1.44). Catalysed by 6-phosphogluconate dehydrogenase: BBDE_0282, BBDE_0809. Alternatively: 6-Phospho-D-gluconate + NAD+ <=> D-Ribulose 5-phosphate + CO2 + NADH + H+ (R10221, EC 1.1.1.343). Catalysed by 6-phosphogluconate dehydrogenase: BBDE_0282, BBDE_0809.
Step 4: D-Ribulose 5-phosphate <=> D-Xylulose 5-phosphate (R01529, EC 5.1.3.1). Catalysed by ribulose-phosphate 3-epimerase: BBDE_1135.
Step 5: From the product of step 3: D-Ribulose 5-phosphate <=> D-Ribose 5-phosphate. D-Ribose 5-phosphate <=> D-Ribulose 5-phosphate (R01056, EC 5.3.1.6). Catalysed by ribose 5-phosphate isomerase A: BBDE_0455.
Step 6: D-Ribose 5-phosphate + D-Xylulose 5-phosphate <=> Sedoheptulose 7-phosphate + D-Glyceraldehyde 3-phosphate. Sedoheptulose 7-phosphate + D-Glyceraldehyde 3-phosphate <=> D-Ribose 5-phosphate + D-Xylulose 5-phosphate (R01641, EC 2.2.1.1). Catalysed by transketolase: BBDE_1094.
Step 7: Sedoheptulose 7-phosphate + D-Glyceraldehyde 3-phosphate <=> D-Erythrose 4-phosphate + D-Fructose 6-phosphate (R08575, EC 2.2.1.2). Catalysed by transaldolase: BBDE_1093.
Step 8: D-Erythrose 4-phosphate + D-Xylulose 5-phosphate <=> D-Fructose 6-phosphate + D-Glyceraldehyde 3-phosphate. D-Fructose 6-phosphate + D-Glyceraldehyde 3-phosphate <=> D-Erythrose 4-phosphate + D-Xylulose 5-phosphate (R01067, EC 2.2.1.1). Catalysed by transketolase: BBDE_1094.
Step 9: D-Fructose 6-phosphate <=> alpha-D-Glucose 6-phosphate. alpha-D-Glucose 6-phosphate <=> D-Fructose 6-phosphate (R13199, EC 5.3.1.9). Catalysed by glucose-6-phosphate isomerase: BBDE_0320.
Step 10: alpha-D-Glucose 6-phosphate <=> beta-D-Glucose 6-phosphate (R02739, EC 5.3.1.9). Catalysed by glucose-6-phosphate isomerase: BBDE_0320.

Reaction sequence 3
Step 1: Pyruvate <=> (S)-2-Acetolactate. (S)-2-Acetolactate + CO2 <=> 2 Pyruvate (R00226, EC 2.2.1.6). Catalysed by acetolactate synthase I/II/III large subunit: BBDE_0305, BBDE_2133; acetolactate synthase I/III small subunit: BBDE_0304.
Step 2: (S)-2-Acetolactate <=> 3-Hydroxy-3-methyl-2-oxobutanoic acid (R05071, EC 1.1.1.86). Catalysed by ketol-acid reductoisomerase: BBDE_0108, BBDE_0109.
Step 3: 3-Hydroxy-3-methyl-2-oxobutanoic acid => (R)-2,3-Dihydroxy-3-methylbutanoate. (R)-2,3-Dihydroxy-3-methylbutanoate + NADP+ <=> 3-Hydroxy-3-methyl-2-oxobutanoic acid + NADPH + H+ (R04440, EC 1.1.1.86). Catalysed by ketol-acid reductoisomerase: BBDE_0108, BBDE_0109.
  Alternative to steps 2-3: (S)-2-Acetolactate => (R)-2,3-Dihydroxy-3-methylbutanoate. (R)-2,3-Dihydroxy-3-methylbutanoate + NADP+ <=> (S)-2-Acetolactate + NADPH + H+ (R04439, EC 1.1.1.86). Catalysed by ketol-acid reductoisomerase: BBDE_0108, BBDE_0109.
Step 4: (R)-2,3-Dihydroxy-3-methylbutanoate <=> 3-Methyl-2-oxobutanoic acid. (R)-2,3-Dihydroxy-3-methylbutanoate <=> 3-Methyl-2-oxobutanoic acid + H2O (R04441, EC 4.2.1.9). Catalysed by dihydroxy-acid dehydratase: BBDE_0712.
Step 5: 3-Methyl-2-oxobutanoic acid <=> L-Valine. L-Valine + 2-Oxoglutarate <=> 3-Methyl-2-oxobutanoic acid + L-Glutamate (R01214, EC 2.6.1.42). Catalysed by branched-chain amino acid aminotransferase: BBDE_1027.
Step 6: New starting compound: 2-Oxobutanoate <=> (S)-2-Aceto-2-hydroxybutanoate. Pyruvate + 2-Oxobutanoate <=> (S)-2-Aceto-2-hydroxybutanoate + CO2 (R08648, EC 2.2.1.6). Catalysed by acetolactate synthase I/II/III large subunit: BBDE_0305, BBDE_2133; acetolactate synthase I/III small subunit: BBDE_0304.
Step 7: (S)-2-Aceto-2-hydroxybutanoate <=> (R)-3-Hydroxy-3-methyl-2-oxopentanoate (R05069, EC 1.1.1.86). Catalysed by ketol-acid reductoisomerase: BBDE_0108, BBDE_0109.
Step 8: (R)-3-Hydroxy-3-methyl-2-oxopentanoate => (R)-2,3-Dihydroxy-3-methylpentanoate. (R)-2,3-Dihydroxy-3-methylpentanoate + NADP+ <=> (R)-3-Hydroxy-3-methyl-2-oxopentanoate + NADPH + H+ (R05068, EC 1.1.1.86). Catalysed by ketol-acid reductoisomerase: BBDE_0108, BBDE_0109.
Step 9: (R)-2,3-Dihydroxy-3-methylpentanoate <=> (S)-3-Methyl-2-oxopentanoic acid. (R)-2,3-Dihydroxy-3-methylpentanoate <=> (S)-3-Methyl-2-oxopentanoic acid + H2O (R05070, EC 4.2.1.9). Catalysed by dihydroxy-acid dehydratase: BBDE_0712.
Step 10: (S)-3-Methyl-2-oxopentanoic acid <=> L-Isoleucine. L-Isoleucine + 2-Oxoglutarate <=> (S)-3-Methyl-2-oxopentanoic acid + L-Glutamate (R02199, EC 2.6.1.42). Catalysed by branched-chain amino acid aminotransferase: BBDE_1027.

Reaction sequence 4
Step 1: 5-Phospho-alpha-D-ribose 1-diphosphate + L-Glutamine <=> 5-Phosphoribosylamine. 5-Phosphoribosylamine + Diphosphate + L-Glutamate <=> L-Glutamine + 5-Phospho-alpha-D-ribose 1-diphosphate + H2O (R01072, EC 2.4.2.14). Catalysed by amidophosphoribosyltransferase: BBDE_0690.
Step 2: 5-Phosphoribosylamine <=> 5'-Phosphoribosylglycinamide. ATP + 5-Phosphoribosylamine + Glycine <=> ADP + Orthophosphate + 5'-Phosphoribosylglycinamide (R04144, EC 6.3.4.13). Catalysed by phosphoribosylamine---glycine ligase: BBDE_0688.
Step 3: 5'-Phosphoribosylglycinamide <=> 5'-Phosphoribosyl-N-formylglycinamide. Formate + ATP + 5'-Phosphoribosylglycinamide <=> ADP + Orthophosphate + 5'-Phosphoribosyl-N-formylglycinamide (R06974, EC 6.3.1.21). Catalysed by phosphoribosylglycinamide formyltransferase 2: BBDE_0696.
Step 4: 5'-Phosphoribosyl-N-formylglycinamide <=> 2-(Formamido)-N1-(5'-phosphoribosyl)acetamidine. ATP + 5'-Phosphoribosyl-N-formylglycinamide + L-Glutamine + H2O <=> ADP + Orthophosphate + 2-(Formamido)-N1-(5'-phosphoribosyl)acetamidine + L-Glutamate (R04463, EC 6.3.5.3). Catalysed by phosphoribosylformylglycinamidine synthase: BBDE_0694.
Step 5: 2-(Formamido)-N1-(5'-phosphoribosyl)acetamidine <=> Aminoimidazole ribotide. ATP + 2-(Formamido)-N1-(5'-phosphoribosyl)acetamidine <=> ADP + Orthophosphate + Aminoimidazole ribotide (R04208, EC 6.3.3.1). Catalysed by phosphoribosylformylglycinamidine cyclo-ligase: BBDE_0689.
Step 6: Aminoimidazole ribotide <=> 5-Carboxyamino-1-(5-phospho-D-ribosyl)imidazole. ATP + Aminoimidazole ribotide + HCO3- <=> ADP + Orthophosphate + 5-Carboxyamino-1-(5-phospho-D-ribosyl)imidazole (R07404, EC 6.3.4.18). Catalysed by 5-(carboxyamino)imidazole ribonucleotide synthase: BBDE_0685.
Step 7: 5-Carboxyamino-1-(5-phospho-D-ribosyl)imidazole <=> 1-(5-Phospho-D-ribosyl)-5-amino-4-imidazolecarboxylate (R07405, EC 5.4.99.18). Catalysed by 5-(carboxyamino)imidazole ribonucleotide mutase: BBDE_0684.
Step 8: 1-(5-Phospho-D-ribosyl)-5-amino-4-imidazolecarboxylate <=> 1-(5'-Phosphoribosyl)-5-amino-4-(N-succinocarboxamide)-imidazole. ATP + 1-(5-Phospho-D-ribosyl)-5-amino-4-imidazolecarboxylate + L-Aspartate <=> ADP + Orthophosphate + 1-(5'-Phosphoribosyl)-5-amino-4-(N-succinocarboxamide)-imidazole (R04591, EC 6.3.2.6). Catalysed by phosphoribosylaminoimidazole-succinocarboxamide synthase: BBDE_0695.
Step 9: 1-(5'-Phosphoribosyl)-5-amino-4-(N-succinocarboxamide)-imidazole <=> 1-(5'-Phosphoribosyl)-5-amino-4-imidazolecarboxamide. 1-(5'-Phosphoribosyl)-5-amino-4-(N-succinocarboxamide)-imidazole <=> Fumarate + 1-(5'-Phosphoribosyl)-5-amino-4-imidazolecarboxamide (R04559, EC 4.3.2.2). Catalysed by adenylosuccinate lyase: BBDE_0728.
Step 10: 1-(5'-Phosphoribosyl)-5-amino-4-imidazolecarboxamide <=> 1-(5'-Phosphoribosyl)-5-formamido-4-imidazolecarboxamide. 10-Formyltetrahydrofolate + 1-(5'-Phosphoribosyl)-5-amino-4-imidazolecarboxamide <=> Tetrahydrofolate + 1-(5'-Phosphoribosyl)-5-formamido-4-imidazolecarboxamide (R04560, EC 2.1.2.3). Catalysed by phosphoribosylaminoimidazolecarboxamide formyltransferase / IMP cyclohydrolase: BBDE_1115.
Step 11: 1-(5'-Phosphoribosyl)-5-formamido-4-imidazolecarboxamide <=> IMP. IMP + H2O <=> 1-(5'-Phosphoribosyl)-5-formamido-4-imidazolecarboxamide (R01127, EC 3.5.4.10). Catalysed by phosphoribosylaminoimidazolecarboxamide formyltransferase / IMP cyclohydrolase: BBDE_1115.

Reaction sequence 5
Step 1: L-Aspartate <=> 4-Phospho-L-aspartate. ATP + L-Aspartate <=> ADP + 4-Phospho-L-aspartate (R00480, EC 2.7.2.4). Catalysed by aspartate kinase: BBDE_0218.
Step 2: 4-Phospho-L-aspartate <=> L-Aspartate 4-semialdehyde. L-Aspartate 4-semialdehyde + Orthophosphate + NADP+ <=> 4-Phospho-L-aspartate + NADPH + H+ (R02291, EC 1.2.1.11). Catalysed by aspartate-semialdehyde dehydrogenase: BBDE_0220.
Step 3: L-Aspartate 4-semialdehyde <=> (2S,4S)-4-Hydroxy-2,3,4,5-tetrahydrodipicolinate. L-Aspartate 4-semialdehyde + Pyruvate <=> (2S,4S)-4-Hydroxy-2,3,4,5-tetrahydrodipicolinate + H2O (R10147, EC 4.3.3.7). Catalysed by 4-hydroxy-tetrahydrodipicolinate synthase: BBDE_1663.
Step 4: (2S,4S)-4-Hydroxy-2,3,4,5-tetrahydrodipicolinate <=> 2,3,4,5-Tetrahydrodipicolinate. 2,3,4,5-Tetrahydrodipicolinate + NAD+ + H2O <=> (2S,4S)-4-Hydroxy-2,3,4,5-tetrahydrodipicolinate + NADH + H+ (R04198, EC 1.17.1.8). Catalysed by 4-hydroxy-tetrahydrodipicolinate reductase: BBDE_1669. Alternatively: 2,3,4,5-Tetrahydrodipicolinate + NADP+ + H2O <=> (2S,4S)-4-Hydroxy-2,3,4,5-tetrahydrodipicolinate + NADPH + H+ (R04199, EC 1.17.1.8). Catalysed by 4-hydroxy-tetrahydrodipicolinate reductase: BBDE_1669.
Step 5: 2,3,4,5-Tetrahydrodipicolinate <=> N-Succinyl-2-L-amino-6-oxoheptanedioate. Succinyl-CoA + 2,3,4,5-Tetrahydrodipicolinate + H2O <=> CoA + N-Succinyl-2-L-amino-6-oxoheptanedioate (R04365, EC 2.3.1.117). Catalysed by 2,3,4,5-tetrahydropyridine-2,6-dicarboxylate N-succinyltransferase: BBDE_0610.
Step 6: N-Succinyl-2-L-amino-6-oxoheptanedioate <=> N-Succinyl-LL-2,6-diaminoheptanedioate. N-Succinyl-LL-2,6-diaminoheptanedioate + 2-Oxoglutarate <=> N-Succinyl-2-L-amino-6-oxoheptanedioate + L-Glutamate (R04475, EC 2.6.1.17). Catalysed by acetylornithine/N-succinyldiaminopimelate aminotransferase: BBDE_1020, BBDE_1234.
Step 7: N-Succinyl-LL-2,6-diaminoheptanedioate <=> LL-2,6-Diaminoheptanedioate. N-Succinyl-LL-2,6-diaminoheptanedioate + H2O <=> Succinate + LL-2,6-Diaminoheptanedioate (R02734, EC 3.5.1.18). Catalysed by succinyl-diaminopimelate desuccinylase: BBDE_0327.
Step 8: LL-2,6-Diaminoheptanedioate <=> meso-2,6-Diaminoheptanedioate (R02735, EC 5.1.1.7). Catalysed by diaminopimelate epimerase: BBDE_1547.
Step 9: meso-2,6-Diaminoheptanedioate <=> L-Lysine. meso-2,6-Diaminoheptanedioate <=> L-Lysine + CO2 (R00451, EC 4.1.1.20). Catalysed by diaminopimelate decarboxylase: BBDE_1821.

Reaction sequence 6 (genes listed for only part of it)
Step 1: L-Aspartate <=> 4-Phospho-L-aspartate. Reaction R00480 (BBDE_0218), as in step 1 of reaction sequence 5.
Step 2: 4-Phospho-L-aspartate <=> L-Aspartate 4-semialdehyde. Reaction R02291 (BBDE_0220), as in step 2 of reaction sequence 5.
Step 3: L-Aspartate 4-semialdehyde <=> L-Homoserine. L-Homoserine + NAD+ <=> L-Aspartate 4-semialdehyde + NADH + H+ (R01773, EC 1.1.1.3). Catalysed by homoserine dehydrogenase: BBDE_1819. Alternatively: L-Homoserine + NADP+ <=> L-Aspartate 4-semialdehyde + NADPH + H+ (R01775, EC 1.1.1.3). Catalysed by homoserine dehydrogenase: BBDE_1819.
Step 4: L-Homoserine <=> O-Succinyl-L-homoserine. Succinyl-CoA + L-Homoserine <=> CoA + O-Succinyl-L-homoserine (R01777, EC 2.3.1.46). Catalysed by homoserine O-succinyltransferase/O-acetyltransferase: BBDE_1850.
Step 5: O-Succinyl-L-homoserine <=> L-Cystathionine. O-Succinyl-L-homoserine + L-Cysteine <=> L-Cystathionine + Succinate (R03260, EC 2.5.1.48). Catalysed by cystathionine gamma-synthase: BBDE_0642.
Step 6: From the product of step 3: L-Homoserine <=> O-Phospho-L-homoserine. ATP + L-Homoserine <=> ADP + O-Phospho-L-homoserine (R01771, EC 2.7.1.39). Catalysed by homoserine kinase: BBDE_1818.
Step 7: O-Phospho-L-homoserine <=> L-Cystathionine. Reaction R13363. No gene is listed for this step.
Step 8: L-Cystathionine <=> L-Homocysteine. L-Cystathionine + H2O <=> L-Homocysteine + Ammonia + Pyruvate (R01286, EC 4.4.1.13). Catalysed by cysteine-S-conjugate beta-lyase: BBDE_0667; cysteine-S-conjugate beta-lyase: BBDE_0046.
Step 9: L-Homocysteine <=> L-Methionine. 5-Methyltetrahydropteroyltri-L-glutamate + L-Homocysteine <=> Tetrahydropteroyltri-L-glutamate + L-Methionine (R04405, EC 2.1.1.14). Catalysed by 5-methyltetrahydropteroyltriglutamate--homocysteine methyltransferase: BBDE_1039.

Reaction sequence 7
Step 1: L-Glutamine <=> Carbamoyl phosphate. 2 ATP + L-Glutamine + HCO3- + H2O <=> 2 ADP + Orthophosphate + L-Glutamate + Carbamoyl phosphate (R00575, EC 6.3.5.5). Catalysed by carbamoyl-phosphate synthase large subunit: BBDE_0707; carbamoyl-phosphate synthase small subunit: BBDE_0706.
Step 2: Carbamoyl phosphate <=> N-Carbamoyl-L-aspartate. Carbamoyl phosphate + L-Aspartate <=> Orthophosphate + N-Carbamoyl-L-aspartate (R01397, EC 2.1.3.2). Catalysed by aspartate carbamoyltransferase catalytic subunit: BBDE_1044; aspartate carbamoyltransferase regulatory subunit: BBDE_1045.
Step 3: N-Carbamoyl-L-aspartate <=> (S)-Dihydroorotate. (S)-Dihydroorotate + H2O <=> N-Carbamoyl-L-aspartate (R01993, EC 3.5.2.3). Catalysed by dihydroorotase: BBDE_1046.
Step 4: (S)-Dihydroorotate <=> Orotate. (S)-Dihydroorotate + Quinone <=> Orotate + Hydroquinone (R01868, EC 1.3.5.2). Catalysed by dihydroorotate dehydrogenase: BBDE_1702. Alternatively: (S)-Dihydroorotate + NAD+ <=> Orotate + H+ + NADH (R01869, EC 1.3.1.14). Catalysed by dihydroorotate dehydrogenase electron transfer subunit: BBDE_1048; dihydroorotate dehydrogenase (NAD+) catalytic subunit: BBDE_1049.
Step 5: Orotate + 5-Phospho-alpha-D-ribose 1-diphosphate <=> Orotidine 5'-phosphate. Orotidine 5'-phosphate + Diphosphate <=> Orotate + 5-Phospho-alpha-D-ribose 1-diphosphate (R01870, EC 2.4.2.10). Catalysed by orotate phosphoribosyltransferase: BBDE_1050.
Step 6: Orotidine 5'-phosphate <=> UMP. Orotidine 5'-phosphate <=> UMP + CO2 (R00965, EC 4.1.1.23). Catalysed by orotidine-5'-phosphate decarboxylase: BBDE_0708, BBDE_1047.

Reaction sequence 8
Step 1: Oxaloacetate + Acetyl-CoA <=> Citrate. Citrate + CoA <=> Acetyl-CoA + H2O + Oxaloacetate (R00351, EC 2.3.3.1). Catalysed by citrate synthase: BBDE_0608.
Step 2: Citrate <=> Isocitrate. Citrate <=> cis-Aconitate + H2O (R01325, EC 4.2.1.3). Catalysed by aconitate hydratase: BBDE_1377. Then: Isocitrate <=> cis-Aconitate + H2O (R01900, EC 4.2.1.3). Catalysed by aconitate hydratase: BBDE_1377. Alternatively: Citrate <=> Isocitrate (R01324, EC 4.2.1.3). Catalysed by aconitate hydratase: BBDE_1377.
Step 3: Isocitrate <=> 2-Oxoglutarate. Isocitrate + NADP+ <=> Oxalosuccinate + NADPH + H+ (R01899, EC 1.1.1.42). Catalysed by isocitrate dehydrogenase: BBDE_1152. Then: Oxalosuccinate <=> 2-Oxoglutarate + CO2 (R00268, EC 1.1.1.42). Catalysed by isocitrate dehydrogenase: BBDE_1152. Alternatively: Isocitrate + NADP+ <=> 2-Oxoglutarate + CO2 + NADPH + H+ (R00267, EC 1.1.1.42). Catalysed by isocitrate dehydrogenase: BBDE_1152.

Reaction sequence 9
Step 1: D-Fructose 6-phosphate <=> D-Glucosamine 6-phosphate. L-Glutamine + D-Fructose 6-phosphate <=> L-Glutamate + D-Glucosamine 6-phosphate (R00768, EC 2.6.1.16). Catalysed by glutamine---fructose-6-phosphate transaminase (isomerizing): BBDE_0622.
Step 2: D-Glucosamine 6-phosphate <=> alpha-D-Glucosamine 1-phosphate. alpha-D-Glucosamine 1-phosphate <=> D-Glucosamine 6-phosphate (R02060, EC 5.4.2.10). Catalysed by phosphoglucosamine mutase: BBDE_1660.
Step 3: alpha-D-Glucosamine 1-phosphate <=> N-Acetyl-alpha-D-glucosamine 1-phosphate. Acetyl-CoA + alpha-D-Glucosamine 1-phosphate <=> CoA + N-Acetyl-alpha-D-glucosamine 1-phosphate (R05332, EC 2.3.1.157). Catalysed by bifunctional UDP-N-acetylglucosamine pyrophosphorylase / glucosamine-1-phosphate N-acetyltransferase: BBDE_1176.
Step 4: N-Acetyl-alpha-D-glucosamine 1-phosphate <=> UDP-N-acetyl-alpha-D-glucosamine. UTP + N-Acetyl-alpha-D-glucosamine 1-phosphate <=> Diphosphate + UDP-N-acetyl-alpha-D-glucosamine (R00416, EC 2.7.7.23). Catalysed by bifunctional UDP-N-acetylglucosamine pyrophosphorylase / glucosamine-1-phosphate N-acetyltransferase: BBDE_1176.
Step 5: UDP-N-acetyl-alpha-D-glucosamine <=> UDP-N-acetyl-3-(1-carboxyvinyl)-D-glucosamine. Phosphoenolpyruvate + UDP-N-acetyl-alpha-D-glucosamine <=> UDP-N-acetyl-3-(1-carboxyvinyl)-D-glucosamine + Orthophosphate (R00660, EC 2.5.1.7). Catalysed by UDP-N-acetylglucosamine 1-carboxyvinyltransferase: BBDE_0262.
Step 6: UDP-N-acetyl-3-(1-carboxyvinyl)-D-glucosamine <=> UDP-N-acetylmuramate. UDP-N-acetylmuramate + NAD+ <=> UDP-N-acetyl-3-(1-carboxyvinyl)-D-glucosamine + NADH + H+ (R03191, EC 1.3.1.98). Catalysed by UDP-N-acetylmuramate dehydrogenase: BBDE_0390. Alternatively: UDP-N-acetylmuramate + NADP+ <=> UDP-N-acetyl-3-(1-carboxyvinyl)-D-glucosamine + NADPH + H+ (R03192, EC 1.3.1.98). Catalysed by UDP-N-acetylmuramate dehydrogenase: BBDE_0390.

Reaction sequence 10
Step 1: Glycerone phosphate <=> D-Glyceraldehyde 3-phosphate. D-Glyceraldehyde 3-phosphate <=> Glycerone phosphate (R01015, EC 5.3.1.1). Catalysed by triosephosphate isomerase (TIM): BBDE_1089.
Step 2: D-Glyceraldehyde 3-phosphate <=> 3-Phospho-D-glyceroyl phosphate. D-Glyceraldehyde 3-phosphate + Orthophosphate + NAD+ <=> 3-Phospho-D-glyceroyl phosphate + NADH + H+ (R01061, EC 1.2.1.12). Catalysed by glyceraldehyde 3-phosphate dehydrogenase (phosphorylating): BBDE_1439.
Step 3: 3-Phospho-D-glyceroyl phosphate <=> 3-Phospho-D-glycerate. ATP + 3-Phospho-D-glycerate <=> ADP + 3-Phospho-D-glyceroyl phosphate (R01512, EC 2.7.2.3). Catalysed by phosphoglycerate kinase: BBDE_1086.
Step 4: 3-Phospho-D-glycerate <=> 2-Phospho-D-glycerate. 2-Phospho-D-glycerate <=> 3-Phospho-D-glycerate (R01518, EC 5.4.2.11). Catalysed by 2,3-bisphosphoglycerate-dependent phosphoglycerate mutase: BBDE_0492, BBDE_1167.
Step 5: 2-Phospho-D-glycerate <=> Phosphoenolpyruvate. 2-Phospho-D-glycerate <=> Phosphoenolpyruvate + H2O (R00658, EC 4.2.1.11). Catalysed by enolase 1/2/3: BBDE_0830.
Step 6: Phosphoenolpyruvate <=> Pyruvate. ATP + Pyruvate <=> ADP + Phosphoenolpyruvate (R00200, EC 2.7.1.40). Catalysed by pyruvate kinase: BBDE_0864.

Reaction sequence 11
Step 1: L-Glutamate <=> N-Acetyl-L-glutamate. Acetyl-CoA + L-Glutamate <=> CoA + N-Acetyl-L-glutamate (R00259, EC 2.3.1.1). Catalysed by glutamate N-acetyltransferase / amino-acid N-acetyltransferase: BBDE_1236.
Step 2: N-Acetyl-L-glutamate <=> N-Acetyl-L-glutamate 5-phosphate. ATP + N-Acetyl-L-glutamate <=> ADP + N-Acetyl-L-glutamate 5-phosphate (R02649, EC 2.7.2.8). Catalysed by acetylglutamate kinase: BBDE_1235.
Step 3: N-Acetyl-L-glutamate 5-phosphate <=> N-Acetyl-L-glutamate 5-semialdehyde. N-Acetyl-L-glutamate 5-semialdehyde + Orthophosphate + NADP+ <=> N-Acetyl-L-glutamate 5-phosphate + NADPH + H+ (R03443, EC 1.2.1.38). Catalysed by N-acetyl-gamma-glutamyl-phosphate reductase: BBDE_1237.

The pathway described above: Metabolic pathways - Bifidobacterium dentium JCM 1195 = DSM 20436
KEGG pathway bdn01100
Class: Pathway map
